Valine, leucine and isoleucine biosynthesis in Gardnerella vaginalis
Subsystem of 2702.509 (emmamglass/bacterialvaginosis_interactions), a genome-scale metabolic model of Gardnerella vaginalis. It holds 3 reactions and 3 genes.
The model file names no subsystems; reactions are grouped by the subsystem or pathway that their identifiers have in BiGG, VMH, KEGG or MetaCyc, so a group may be only a fragment of its pathway.
Identifiers like gva:HMPREF0424_0819 are KEGG genes, often of other species, which seem to stand in for this genome's matching genes.

1. Valine--Pyruvate Aminotransferase, EC 2.6.1.66
   Pyruvate + L-Valine ⇌ L-Alanine + 3-Methyl-2-oxobutanoate  (cytosol)
   Genes: gva:HMPREF0424_0819 or gva:HMPREF0424_1311

2. Acetolactate Synthase, EC 2.2.1.6
   Pyruvate + H+ + 2-Oxobutyrate ⇌ CO2 + 2-Aceto-2-hydroxybutanoate  (cytosol)
   Genes: gva:HMPREF0424_1043

3. (S)-2-acetolactate pyruvate-lyase (carboxylating), EC 2.2.1.6, 4.1.3.18
   2 Pyruvate + H+ → CO2 + (2S)-2-hydroxy-2-methyl-3-oxobutanoate  (cytosol)
   Genes: gva:HMPREF0424_1043

Genes: gva:HMPREF0424_0819, gva:HMPREF0424_1311, gva:HMPREF0424_1043